One subsystem of Path2Models BMID000000141728, a genome-scale metabolic model of Methanosphaerula palustris (strain ATCC BAA-1556 / DSM 19958 / E1-9c): 34 reactions and 57 genes.
The model assigns no subsystems; reactions are grouped by the KEGG pathway of their KEGG reaction, so a group may be only a fragment of its pathway. Arrows are two-way because the pipeline did not curate directions.

reaction | equation | compartment | EC | gene rule | PMID
Acetyl-CoA:acetyl-CoA C-acetyltransferase | CoA + acetoacetyl-CoA(4-) <=> 2 acetyl-CoA(4-) | intracellular | 2.3.1.16, 2.3.1.9 | MPAL_RS12515 [Mpal_2509] | -
pyruvate:ferredoxin 2-oxidoreductase (CoA-acetylating) | H(+) + CO(2) + reduced ferredoxin + acetyl-CoA(4-) <=> CoA + oxidized ferredoxin + pyruvate | intracellular | 1.2.7.-, 1.2.7.1 | MPAL_RS10045 [Mpal_2013] or porA [Mpal_2014] or MPAL_RS10055 [Mpal_2015] or MPAL_RS10060 [Mpal_2016] or MPAL_RS13570 [Mpal_2716] or MPAL_RS13575 [Mpal_2717] or MPAL_RS13580 [Mpal_2718] or MPAL_RS13585 [Mpal_2719] or MPAL_RS06030 [Mpal_1205] or MetaCyc_GI2F_1996_MONOMER or MetaCyc_GI2F_2067_MONOMER or MetaCyc_GI2F_2787_MONOMER or MetaCyc_GI2F_2068_MONOMER or MetaCyc_GI2F_2786_MONOMER | -
ATP:pyruvate 2-O-phosphotransferase | pyruvate + ATP <=> H(+) + ADP + phosphoenolpyruvate | intracellular | 2.7.1.40 | pyk [Mpal_1867] or ndk [Mpal_0526] or ppsA [Mpal_1433] or ppsA [Mpal_2079] or MetaCyc_GI2F_1916_MONOMER | -
ATP:pyruvate,water phosphotransferase | H2O + pyruvate + ATP <=> 2 H(+) + AMP + phosphoenolpyruvate + phosphate | intracellular | 2.7.9.2 | ppsA [Mpal_1433] or ppsA [Mpal_2079] or pyk [Mpal_1867] or MetaCyc_GI2F_1472_MONOMER or MetaCyc_GI2F_2131_MONOMER | -
NTP:pyruvate O2-phosphotransferase | pyruvate + ribonucleoside triphosphate <=> ribonucleoside diphosphate + phosphoenolpyruvate | intracellular | 2.7.1.40 | pyk [Mpal_1867] or ppsA [Mpal_1433] or ppsA [Mpal_2079] | -
ATP:oxaloacetate carboxy-lyase (transphosphorylating;phosphoenolpyruvate-forming) | CO(2) + ADP + phosphoenolpyruvate <=> ATP + oxaloacetate | intracellular | 4.1.1.49 | - | -
(S)-malate:NAD+ oxidoreductase | H(+) + NADH(2-) + oxaloacetate <=> NAD(+) + (S)-malate | intracellular | 1.1.1.299, 1.1.1.37, 1.1.1.38 | MPAL_RS08665 [Mpal_1741] or MPAL_RS12955 [Mpal_2590] or MetaCyc_GI2F_2112_MONOMER | -
(S)-malate hydro-lyase (fumarate-forming) | H2O + fumarate(2-) <=> (S)-malate | intracellular | 4.2.1.2 | MPAL_RS09720 [Mpal_1951] or MPAL_RS09725 [Mpal_1952] or MetaCyc_GI2F_2001_MONOMER | -
(S)-malate:NAD+ oxidoreductase (decarboxylating) | NAD(+) + (S)-malate <=> NADH(2-) + CO(2) + pyruvate | intracellular | 1.1.1.38, 1.1.1.39, 1.1.1.40, 4.1.1.3 | MPAL_RS01230 [Mpal_0242] or MetaCyc_GI2F_1788_MONOMER or MetaCyc_GI2F_246_MONOMER | -
Pyruvate:oxygen 2-oxidoreductase (phosphorylating) | H(+) + pyruvate + dioxygen + phosphate <=> CO(2) + hydrogen peroxide + acetyl phosphate(2-) | intracellular | 1.2.3.3 | MPAL_RS00705 [Mpal_0137] | -
Acetyl phosphate phosphohydrolase | H2O + acetyl phosphate(2-) <=> H(+) + acetate + phosphate | intracellular | 3.6.1.7 | MPAL_RS10835 [Mpal_2166] | -
ATP:acetate adenylyltransferase | H(+) + acetate + ATP <=> diphosphate(3-) + acetyl AMP | intracellular | 6.2.1.1 | acs [Mpal_0491] or acs [Mpal_1319] or MPAL_RS09140 [Mpal_1834] or MPAL_RS09145 [Mpal_1835] | -
acetyl adenylate:CoA acetyltransferase | H(+) + AMP + acetyl-CoA(4-) <=> CoA + acetyl AMP | intracellular | 6.2.1.1 | acs [Mpal_0491] or acs [Mpal_1319] or MPAL_RS09140 [Mpal_1834] or MPAL_RS09145 [Mpal_1835] | -
Acetate:CoA ligase (ADP-forming) | CoA + acetate + ATP <=> acetyl-CoA(4-) + ADP + phosphate | intracellular | 6.2.1.13 | acs [Mpal_0491] or acs [Mpal_1319] or MPAL_RS09140 [Mpal_1834] or MPAL_RS09145 [Mpal_1835] or MetaCyc_GI2F_2020_MONOMER | -
acetyl-CoA:3-methyl-2-oxobutanoate C-acetyltransferase (thioester-hydrolysing, carboxymethyl-forming) | H2O + acetyl-CoA(4-) + 3-methyl-2-oxobutanoate <=> H(+) + CoA + (2S)-2-isopropylmalate(2-) | intracellular | 2.3.3.13, 4.1.3.12 | MPAL_RS10545 [Mpal_2111] or MetaCyc_GI2F_2463_MONOMER | -
acetyl-CoA:2-oxoglutarate C-acetyltransferase (thioester-hydrolysing, carboxymethyl forming) | H2O + 2-oxoglutarate + acetyl-CoA(4-) <=> H(+) + (2R)-homocitrate + CoA | intracellular | 2.3.3.14, 4.1.3.21 | MPAL_RS10705 [Mpal_2142] or MetaCyc_GI2F_2463_MONOMER | -
Acetyl-CoA:formate C-acetyltransferase | CoA + pyruvate <=> acetyl-CoA(4-) + formate | intracellular | 1.97.1.4, 2.3.1.54 | MPAL_RS06030 [Mpal_1205] or MPAL_RS10045 [Mpal_2013] or porA [Mpal_2014] or MPAL_RS10055 [Mpal_2015] or MPAL_RS10060 [Mpal_2016] or MPAL_RS13570 [Mpal_2716] or MPAL_RS13575 [Mpal_2717] or MPAL_RS13580 [Mpal_2718] or MPAL_RS13585 [Mpal_2719] | -
acetyl-CoA:enzyme N6-(dihydrolipoyl)lysine S-acetyltransferase | dihydrolipoylprotein + acetyl-CoA(4-) <=> CoA + [Dihydrolipoyllysine-residue acetyltransferase] S-acetyldihydrolipoyllysine | intracellular | 2.3.1.12 | MPAL_RS06030 [Mpal_1205] or MPAL_RS10045 [Mpal_2013] or porA [Mpal_2014] or MPAL_RS10055 [Mpal_2015] or MPAL_RS10060 [Mpal_2016] or MPAL_RS13570 [Mpal_2716] or MPAL_RS13575 [Mpal_2717] or MPAL_RS13580 [Mpal_2718] or MPAL_RS13585 [Mpal_2719] | -
R03270 | H(+) + [Dihydrolipoyllysine-residue acetyltransferase] S-acetyldihydrolipoyllysine + Thiamine diphosphate <=> 2-Hydroxyethyl-ThPP + Enzyme N6-(lipoyl)lysine | intracellular | 1.2.4.1 | MPAL_RS06030 [Mpal_1205] or MPAL_RS10045 [Mpal_2013] or porA [Mpal_2014] or MPAL_RS10055 [Mpal_2015] or MPAL_RS10060 [Mpal_2016] or MPAL_RS13570 [Mpal_2716] or MPAL_RS13575 [Mpal_2717] or MPAL_RS13580 [Mpal_2718] or MPAL_RS13585 [Mpal_2719] | -
pyruvate:thiamin diphosphate acetaldehydetransferase (decarboxylating) | H(+) + H(+) + pyruvate + Thiamine diphosphate <=> CO(2) + 2-Hydroxyethyl-ThPP | intracellular | 1.2.4.1, 2.2.1.6, 4.1.1.1 | MPAL_RS10940 [Mpal_2189] or ilvN [Mpal_2400] or ilvB [Mpal_2401] or MPAL_RS06030 [Mpal_1205] or MPAL_RS10045 [Mpal_2013] or porA [Mpal_2014] or MPAL_RS10055 [Mpal_2015] or MPAL_RS10060 [Mpal_2016] or MPAL_RS13570 [Mpal_2716] or MPAL_RS13575 [Mpal_2717] or MPAL_RS13580 [Mpal_2718] or MPAL_RS13585 [Mpal_2719] | -
oxaloacetate carboxy-lyase (pyruvate-forming) | H(+) + oxaloacetate <=> CO(2) + pyruvate | intracellular | 1.1.1.38, 1.1.1.40, 4.1.1.-, 4.1.1.3 | MPAL_RS05050 [Mpal_1009] or MPAL_RS05055 [Mpal_1010] or MetaCyc_GI2F_1037_MONOMER | -
(S)-Malate:NADP+ oxidoreductase(oxaloacetate-decarboxylating) | CO(2) + pyruvate + NADPH <=> NADP(+) + (S)-malate | intracellular | 1.1.1.38, 1.1.1.39, 1.1.1.40, 4.1.1.3 | MetaCyc_GI2F_1788_MONOMER | -
(S)-malate:NADP+ oxidoreductase | H(+) + oxaloacetate + NADPH <=> NADP(+) + (S)-malate | intracellular | 1.1.1.299, 1.1.1.82 | MPAL_RS08665 [Mpal_1741] or MPAL_RS12955 [Mpal_2590] or MetaCyc_GI2F_1788_MONOMER | -
Pyruvate:carbon-dioxide ligase (ADP-forming) | pyruvate + ATP + bicarbonate <=> H(+) + oxaloacetate + ADP + phosphate | intracellular | 6.4.1.1 | MPAL_RS05050 [Mpal_1009] or MPAL_RS05055 [Mpal_1010] or MetaCyc_GI2F_1036_MONOMER | -
(S)-Lactate:NAD+ oxidoreductase | H(+) + NADH(2-) + pyruvate <=> (S)-lactate + NAD(+) | intracellular | 1.1.1.27 | MetaCyc_GI2F_1788_MONOMER or MetaCyc_GI2F_2656_MONOMER | -
(S)-lactaldehyde:NAD+ oxidoreductase | H2O + (S)-lactaldehyde + NAD(+) <=> 2 H(+) + NADH(2-) + (S)-lactate | intracellular | 1.2.1.-, 1.2.1.21, 1.2.1.22 | - | -
enzyme N6-(dihydrolipoyl)lysine:NAD+ oxidoreductase | H(+) + NADH(2-) + Enzyme N6-(lipoyl)lysine <=> dihydrolipoylprotein + NAD(+) | intracellular | 1.8.1.4 | MPAL_RS06030 [Mpal_1205] or MPAL_RS07555 [Mpal_1523] or MPAL_RS07560 [Mpal_1524] or MPAL_RS09700 [Mpal_1947] or MPAL_RS09705 [Mpal_1948] or MPAL_RS09710 [Mpal_1949] or MPAL_RS09715 [Mpal_1950] or MPAL_RS10045 [Mpal_2013] or porA [Mpal_2014] or MPAL_RS10055 [Mpal_2015] or MPAL_RS10060 [Mpal_2016] or MPAL_RS13570 [Mpal_2716] or MPAL_RS13575 [Mpal_2717] or MPAL_RS13580 [Mpal_2718] or MPAL_RS13585 [Mpal_2719] | -
(R)-Lactaldehyde:NAD+ 2-oxidoreductase | H2O + NAD(+) + (R)-lactaldehyde <=> 2 H(+) + NADH(2-) + (R)-lactate | intracellular | 1.2.1.21, 1.2.1.23 | - | -
(R)-S-Lactoylglutathione hydrolase | H(+) + (R)-lactate + glutathione <=> (R)-S-lactoylglutathionate(1-) + H2O | intracellular | 3.1.2.6 | MPAL_RS09430 [Mpal_1892] | -
Acetaldehyde:NAD+ oxidoreductase | H2O + acetaldehyde + NAD(+) <=> 2 H(+) + NADH(2-) + acetate | intracellular | 1.17.1.4, 1.2.1.18, 1.2.1.19, 1.2.1.21, 1.2.1.22, 1.2.1.24, 1.2.1.28, 1.2.1.3, 1.2.1.31, 1.2.1.32, 1.2.1.36, 1.2.1.39, 1.2.1.41, 1.2.1.46, 1.2.1.47, 1.2.1.48, 1.2.1.5, 1.2.1.69, 1.2.1.8, 1.5.1.12 | MetaCyc_GI2F_578_MONOMER | -
ATP:acetate phosphotransferase | acetyl phosphate(2-) + ADP <=> acetate + ATP | intracellular | 2.7.2.1, 2.7.2.15 | - | -
acetaldehyde:NAD+ oxidoreductase (CoA-acetylating) | H(+) + NADH(2-) + acetyl-CoA(4-) <=> CoA + acetaldehyde + NAD(+) | intracellular | 1.2.1.10 | MetaCyc_GI2F_578_MONOMER | -
acetyl-CoA:phosphate acetyltransferase | CoA + acetyl phosphate(2-) <=> acetyl-CoA(4-) + phosphate | intracellular | 2.3.1.8 | - | -
Succinate:ubiquinone oxidoreductase | succinate(2-) + Ubiquinone <=> Ubiquinol + fumarate(2-) | intracellular | 1.3.5.1 | tfrA [Mpal_0402] or tfrB [Mpal_0403] | -

Genes: pyk, ndk, ppsA, MetaCyc_GI2F_1916_MONOMER, MPAL_RS06030, MPAL_RS07555, MPAL_RS07560, MPAL_RS09700, MPAL_RS09705, MPAL_RS09710, MPAL_RS09715, MPAL_RS10045, porA, MPAL_RS10055, MPAL_RS10060, MPAL_RS13570, MPAL_RS13575, MPAL_RS13580, MPAL_RS13585, MetaCyc_GI2F_1996_MONOMER, MetaCyc_GI2F_2067_MONOMER, MetaCyc_GI2F_2787_MONOMER, MetaCyc_GI2F_2068_MONOMER, MetaCyc_GI2F_2786_MONOMER, MPAL_RS09720, MPAL_RS09725, MetaCyc_GI2F_2001_MONOMER, MPAL_RS08665, MPAL_RS12955, MetaCyc_GI2F_2112_MONOMER, MPAL_RS05050, MPAL_RS05055, MetaCyc_GI2F_1036_MONOMER, MPAL_RS12515, MPAL_RS10545, MetaCyc_GI2F_2463_MONOMER, MPAL_RS10705, MetaCyc_GI2F_1472_MONOMER, MetaCyc_GI2F_2131_MONOMER, MPAL_RS09430, MPAL_RS01230, MetaCyc_GI2F_1788_MONOMER, MetaCyc_GI2F_246_MONOMER, MPAL_RS00705, acs, MPAL_RS09140, MPAL_RS09145, MPAL_RS10835, MPAL_RS10940, ilvN, ilvB, MetaCyc_GI2F_1037_MONOMER, MetaCyc_GI2F_2020_MONOMER, tfrA, tfrB, MetaCyc_GI2F_2656_MONOMER, MetaCyc_GI2F_578_MONOMER

Subsystem: Pyruvate metabolism